superpathway of glyoxylate cycle and fatty acid degradation in an organism or community that the file does not name
Subsystem of output_orthofinder_from_IAI1 (PaulineGHG/aucomana), a genome-scale metabolic model of an organism or community that the file does not name. It holds 4 reactions and 10 genes.

reaction | equation | compartment | EC | gene rule | PMID
anaerobic class I fumarate hydratase (fumarase B) | (S)-malate <-> H2O + fumarate | cytosol | - | (UTI89_C1800) or (UTI89_C1799) or (UTI89_C4715) | -
fumarate reductase (anaerobic) | an electron-transfer quinone + succinate <-> an electron-transfer quinol + fumarate | cytosol | - | (UTI89_C4754) or (UTI89_C0720) or (UTI89_C4753) or (UTI89_C0719) | -
malate dehydrogenase, (decarboxylating, NAD-requiring) (malic enzyme) | (S)-malate + NAD+ <-> oxaloacetate + NADH + H+ | cytosol | - | (UTI89_C3667) or (UTI89_C1697) | -
phosphoenolpyruvate carboxykinase | oxaloacetate + ATP -> phosphoenolpyruvate + ADP + CO2 | cytosol | - | UTI89_C3903 | -

Genes: UTI89_C1800, UTI89_C1799, UTI89_C4715, UTI89_C3667, UTI89_C1697, UTI89_C3903, UTI89_C4754, UTI89_C0720, UTI89_C4753, UTI89_C0719